One subsystem of Path2Models BMID000000142251, a genome-scale metabolic model of Bifidobacterium bifidum BGN4: 1 reaction and 1 gene.
The model assigns no subsystems; reactions are grouped by the KEGG pathway of their KEGG reaction, so a group may be only a fragment of its pathway. Arrows are two-way because the pipeline did not curate directions.

- H(+) + NADH(2-) + acetyl-CoA(4-) <-> CoA + acetaldehyde + NAD(+) in the intracellular. acetaldehyde:NAD+ oxidoreductase (CoA-acetylating) (EC 1.2.1.10), encoded by BBB_1544. KEGG R00228.

Subsystem: Dioxin degradation